Cardiolipin Biosynthesis CL(13:0/15:0/i-15:0/i-20:0) (SMP0666808)

Organism: Rattus norvegicus
Category: Metabolite Pathway / Metabolic
Propagated by homology from SMP0226094

Description:
Cardiolipin (CL) is an important component of the inner mitochondrial membrane where it constitutes about 20% of the total lipid composition. It is essential for the optimal function of numerous enzymes that are involved in mitochondrial energy metabolism (Wikipedia). Cardiolipin biosynthesis occurs mainly in the mitochondria, but there also exists an alternative synthesis route for CDP-diacylglycerol that takes place in the endoplasmic reticulum. This second route may supplement this pathway. All membrane-localized enzymes are coloured dark green in the image. First, dihydroxyacetone phosphate (or glycerone phosphate) from glycolysis is used by the cytosolic enzyme glycerol-3-phosphate dehydrogenase [NAD(+)] to synthesize sn-glycerol 3-phosphate. Second, the mitochondrial outer membrane enzyme glycerol-3-phosphate acyltransferase esterifies an acyl-group to the sn-1 position of sn-glycerol 3-phosphate to form 1-acyl-sn-glycerol 3-phosphate (lysophosphatidic acid or LPA). Third, the enzyme 1-acyl-sn-glycerol-3-phosphate acyltransferase converts LPA into phosphatidic acid (PA or 1,2-diacyl-sn-glycerol 3-phosphate) by esterifying an acyl-group to the sn-2 position of the glycerol backbone. PA is then transferred to the inner mitochondrial membrane to continue cardiolipin synthesis. Fourth, magnesium-dependent phosphatidate cytidylyltransferase catalyzes the conversion of PA into CDP-diacylglycerol. Fifth, CDP-diacylglycerol--glycerol-3-phosphate 3-phosphatidyltransferase synthesizes phosphatidylglycerophosphate (PGP). Sixth, phosphatidylglycerophosphatase and protein-tyrosine phosphatase dephosphorylates PGP to form phosphatidylglycerol (PG). Last, cardiolipin synthase catalyzes the synthesis of cardiolipin by transferring a phosphatidyl group from a second CDP-diacylglycerol to PG. It requires a divalent metal cation cofactor.

References:
PMID 15057822, PMID 22673903, PMID 15489334, PMID 15632090